One subsystem of Lactobacillus cacaonum DSM 21116 (Tjmoutinho/Lactobacillus), a genome-scale metabolic model of Liquorilactobacillus cacaonum DSM 21116: 3 reactions and 5 genes.
The model file names no subsystems; reactions are grouped by the subsystem or pathway that their identifiers have in BiGG, VMH, KEGG or MetaCyc, so a group may be only a fragment of its pathway.

- ATP + D-fructose-6-phosphate <-> ADP + H+ + D-fructose-1,6-bisphosphate in the cytosol. ATP:D-fructose-6-phosphate 1-phosphotransferase (EC 2.7.1.11), encoded by 1423729_._3_._peg_._1017 or 1423729_._3_._peg_._1621.
- H2O + D-fructose-1,6-bisphosphate -> Phosphate + D-fructose-6-phosphate in the cytosol. D-Fructose-1,6-bisphosphate 1-phosphohydrolase (EC 3.1.3.11), encoded by 1423729_._3_._peg_._241 or 1423729_._3_._peg_._515.
- D-fructose-1,6-bisphosphate <-> Glycerone-phosphate + Glyceraldehyde3-phosphate in the cytosol. D-fructose-1,6-bisphosphate D-glyceraldehyde-3-phosphate-lyase (glycerone-phosphate-forming) (EC 4.1.2.13), encoded by 1423729_._3_._peg_._501.

Subsystem: Methane metabolism